AGORA2 Staphylococcus aureus M0622: Transport, extracellular (part 1 of 2)
Organism: Staphylococcus aureus M0622
190 reactions and 147 genes.

reaction | equation | compartment | EC | gene rule | PMID
2OBUTt2r: 2-Oxobutanoate transport via proton symport, reversible | 2-Oxobutanoate [extracellular space] + proton [extracellular space] <=> 2-Oxobutanoate [cytosol] + proton [cytosol] | several | - | - | -
ACALDt: Acetaldehyde Reversible Transport | Acetaldehyde [extracellular space] <=> Acetaldehyde [cytosol] | several | - | - | -
ACGApts: N-Acetyl-D-glucosamine transport via PEP:Pyr PTS | N-acetyl-D-glucosamine [extracellular space] + Phosphoenolpyruvate [cytosol] => N-acetyl-D-glucosamine 6-phosphate(2-) [cytosol] + Pyruvate [cytosol] | several | 2.7.1.69 | unknown gene and U33_RS08900 and (U33_RS05090 or U33_RS12045) and (U33_RS05090 or U33_RS12045) | -
ACNAMabc: N-acetylneuraminic acid uptake via ABC transporter | N-acetylneuraminate [extracellular space] + ATP [cytosol] + Water [cytosol] => N-acetylneuraminate [cytosol] + ADP [cytosol] + proton [cytosol] + hydrogenphosphate [cytosol] | several | - | - | -
ACTNdiff: R acetoin diffusion | (R)-Acetoin [extracellular space] <=> (R)-Acetoin [cytosol] | several | - | - | -
ACtr: acetate transporter | Acetate [extracellular space] <=> Acetate [cytosol] | several | - | - | -
ADNCNT3tc: Adenosine Transport Cnt3 | Adenosine [extracellular space] + proton [extracellular space] <=> Adenosine [cytosol] + proton [cytosol] | several | - | U33_RS06290 | -
AKGt2r: 2-oxoglutarate reversible transport via symport | 2-Oxoglutarate [extracellular space] + proton [extracellular space] <=> 2-Oxoglutarate [cytosol] + proton [cytosol] | several | - | U33_RS17165 | -
ALAASPabc: L-alanyl-L-aspartate transport via ABC system | L-alanyl-L-aspartate [extracellular space] + ATP [cytosol] + Water [cytosol] => ADP [cytosol] + L-alanyl-L-aspartate [cytosol] + proton [cytosol] + hydrogenphosphate [cytosol] | several | - | (U33_RS08440 or U33_RS08460) or (U33_RS08430 or U33_RS08470) or (U33_RS08455 or U33_RS08435) or U33_RS16050 or (U33_RS08450 or U33_RS08445 or U33_RS04950) | -
ALAGLNabc: L-alanyl-L-glutamine transport via ABC system | L-alanyl-L-glutamine [extracellular space] + ATP [cytosol] + Water [cytosol] => ADP [cytosol] + L-alanyl-L-glutamine [cytosol] + proton [cytosol] + hydrogenphosphate [cytosol] | several | - | (U33_RS08460 or U33_RS08440) or (U33_RS08430 or U33_RS08470) or (U33_RS08455 or U33_RS08435) or U33_RS16050 or (U33_RS08450 or U33_RS08445 or U33_RS04950) | -
ALAGLUabc: L-alanyl-L-glutamate transport via ABC system | L-alanyl-L-glutamate [extracellular space] + ATP [cytosol] + Water [cytosol] => ADP [cytosol] + L-alanyl-L-glutamate [cytosol] + proton [cytosol] + hydrogenphosphate [cytosol] | several | - | (U33_RS08440 or U33_RS08460) or (U33_RS08470 or U33_RS08430) or (U33_RS08435 or U33_RS08455) or U33_RS16050 or (U33_RS04950 or U33_RS08445 or U33_RS08450) | -
ALAGLYabc: L-alanylglycine transport via ABC system | L-alanylglycine [extracellular space] + ATP [cytosol] + Water [cytosol] => ADP [cytosol] + L-alanylglycine [cytosol] + proton [cytosol] + hydrogenphosphate [cytosol] | several | - | (U33_RS08460 or U33_RS08440) or (U33_RS08430 or U33_RS08470) or (U33_RS08435 or U33_RS08455) or U33_RS16050 or (U33_RS08445 or U33_RS08450 or U33_RS04950) | -
ALAHISabc: L-alanyl-L-histidine transport via ABC system | L-alanyl-L-histidine [extracellular space] + ATP [cytosol] + Water [cytosol] => ADP [cytosol] + L-alanyl-L-histidine [cytosol] + proton [cytosol] + hydrogenphosphate [cytosol] | several | - | (U33_RS08460 or U33_RS08440) or (U33_RS08430 or U33_RS08470) or (U33_RS08435 or U33_RS08455) or U33_RS16050 or (U33_RS08445 or U33_RS08450 or U33_RS04950) | -
ALALEUabc: L-alanyl-L-leucine transport via ABC system | L-alanyl-L-leucine [extracellular space] + ATP [cytosol] + Water [cytosol] => ADP [cytosol] + L-alanyl-L-leucine [cytosol] + proton [cytosol] + hydrogenphosphate [cytosol] | several | - | (U33_RS08440 or U33_RS08460) or (U33_RS08430 or U33_RS08470) or (U33_RS08455 or U33_RS08435) or U33_RS16050 or (U33_RS08445 or U33_RS08450 or U33_RS04950) | -
ALAPAT4te: Transport of Alanine via Pat4 | L-alanine [extracellular space] <=> L-alanine [cytosol] | several | - | 1158690.3.1585.peg or 1158690.3.2366.peg | -
ALATHRabc: L-alanyl-L-threonine transport via ABC system | L-alanyl-L-threonine [extracellular space] + ATP [cytosol] + Water [cytosol] => ADP [cytosol] + L-alanyl-L-threonine [cytosol] + proton [cytosol] + hydrogenphosphate [cytosol] | several | - | (U33_RS08460 or U33_RS08440) or (U33_RS08430 or U33_RS08470) or (U33_RS08435 or U33_RS08455) or U33_RS16050 or (U33_RS08445 or U33_RS08450 or U33_RS04950) | -
ALAt2: L-alanine transport in via proton symport | L-alanine [extracellular space] + proton [extracellular space] => L-alanine [cytosol] + proton [cytosol] | several | - | U33_RS10255 | -
ALAt4: Alanine-Sodium Symporter | L-alanine [extracellular space] + Sodium [extracellular space] => L-alanine [cytosol] + Sodium [cytosol] | several | - | U33_RS08555 | -
ARBTpts: arbutin transport via PEP:Pyr PTS | Arbutin [extracellular space] + Phosphoenolpyruvate [cytosol] => Arbutin 6-phosphate [cytosol] + Pyruvate [cytosol] | several | - | unknown gene and U33_RS08900 and unknown genes | -
ARBabc: L-arabinose transport via ABC system | L-arabinose [extracellular space] + ATP [cytosol] + Water [cytosol] => ADP [cytosol] + L-arabinose [cytosol] + proton [cytosol] + hydrogenphosphate [cytosol] | several | 3.6.3.17 | U33_RS04835 | -
ARGabc: L-arginine transport via ABC system | L-arginine [extracellular space] + ATP [cytosol] + Water [cytosol] => ADP [cytosol] + L-arginine [cytosol] + proton [cytosol] + hydrogenphosphate [cytosol] | several | 3.6.3.21 | 1158690.3.1744_30.peg | -
r1667: Y+Lat2 Utilized Transport | L-arginine [extracellular space] + Ornithine [cytosol] <=> L-arginine [cytosol] + Ornithine [extracellular space] | several | - | 1158690.3.1054.peg or 1158690.3.20.peg or 1158690.3.2559.peg | -
ARSENBabc: arsenobetaine transport in via ABC system | Arsenobetaine [extracellular space] + ATP [cytosol] + Water [cytosol] => ADP [cytosol] + Arsenobetaine [cytosol] + proton [cytosol] + hydrogenphosphate [cytosol] | several | - | U33_RS07280 and unknown genes | -
ARSENBt2: arsenobetaine transport in via proton symport | Arsenobetaine [extracellular space] + proton [extracellular space] <=> Arsenobetaine [cytosol] + proton [cytosol] | several | - | U33_RS10220 or U33_RS14690 | -
ASO3t: arsenite transport via diffusion | arsenite [extracellular space] <=> arsenite [cytosol] | several | - | U33_RS12270 | -
ASO4t: Arsenate transport via permease | arsenate [extracellular space] <=> arsenate [cytosol] | several | - | U33_RS12270 | -
ASPt2r: L-aspartate reversible transport via proton symport | L-aspartate [extracellular space] + proton [extracellular space] <=> L-aspartate [cytosol] + proton [cytosol] | several | - | U33_RS15640 | -
BTNabc: Biotin transport via ABC system | ATP [cytosol] + Biotin [extracellular space] + Water [cytosol] => ADP [cytosol] + Biotin [cytosol] + proton [cytosol] + hydrogenphosphate [cytosol] | several | - | - | -
BZAMt2r: Benzamide transport via proton symport | Benzamide [extracellular space] + proton [extracellular space] <=> Benzamide [cytosol] + proton [cytosol] | several | - | - | -
BZte: beta-glucuronidase reaction product export Benzoate | benzoate [cytosol] => benzoate [extracellular space] | several | - | - | -
CAt4i: Calcium transport via proton antiport, irreversible | calcium(2+) [extracellular space] + proton [cytosol] => calcium(2+) [cytosol] + proton [extracellular space] | several | - | - | -
CD2abc1: cadmium transport out via ABC system | ATP [cytosol] + Cadmium [cytosol] + Water [cytosol] => ADP [cytosol] + Cadmium [extracellular space] + proton [cytosol] + hydrogenphosphate [cytosol] | several | 3.6.3.3, 3.6.3.46 | U33_RS16485 | -
CGLYabc: L-cysteinylglycine transport via ABC system | ATP [cytosol] + L-cysteinylglycine [extracellular space] + Water [cytosol] => ADP [cytosol] + L-cysteinylglycine [cytosol] + proton [cytosol] + hydrogenphosphate [cytosol] | several | - | (U33_RS08460 or U33_RS08440) or (U33_RS08430 or U33_RS08470) or (U33_RS08455 or U33_RS08435) or U33_RS16050 or (U33_RS04950 or U33_RS08445 or U33_RS08450) | -
CHLabc: choline transport via ABC system | ATP [cytosol] + Choline [extracellular space] + Water [cytosol] => ADP [cytosol] + Choline [cytosol] + proton [cytosol] + hydrogenphosphate [cytosol] | several | - | (U33_RS15960 and U33_RS15945 and U33_RS15955 and U33_RS15950) or U33_RS07285 | -
CHLt2r: choline transport via proton symport, reversible | Choline [extracellular space] + proton [extracellular space] <=> Choline [cytosol] + proton [cytosol] | several | - | U33_RS16770 | -
CHOLabc: Choline ABC transport | ATP [cytosol] + Choline sulfate [extracellular space] + Water [cytosol] => ADP [cytosol] + Choline sulfate [cytosol] + proton [cytosol] + hydrogenphosphate [cytosol] | several | - | U33_RS15950 and U33_RS15955 and U33_RS15945 and U33_RS15960 | -
CO2t: CO2 Transporter via Diffusion | Carbon dioxide [extracellular space] <=> Carbon dioxide [cytosol] | several | - | - | -
COBALTt5: cobalt transport in/out via permease (no H+) | Co2+ [cytosol] <=> Co2+ [extracellular space] | several | - | U33_RS15460 or U33_RS15610 | -
CRNabc: L-carnitine transport via ABC system | ATP [cytosol] + L-Carnitine [extracellular space] + Water [cytosol] => ADP [cytosol] + L-Carnitine [cytosol] + proton [cytosol] + hydrogenphosphate [cytosol] | several | - | U33_RS15960 and U33_RS15945 and U33_RS15950 and U33_RS15955 | -
CTBTabc: Crotono-betaine ABC transport | ATP [cytosol] + crotonobetaine [extracellular space] + Water [cytosol] => ADP [cytosol] + crotonobetaine [cytosol] + proton [cytosol] + hydrogenphosphate [cytosol] | several | - | unknown gene and U33_RS07280 and unknown gene | -
CYSabc: L-cysteine transport via ABC system | ATP [cytosol] + L-cysteine [extracellular space] + Water [cytosol] => ADP [cytosol] + L-cysteine [cytosol] + proton [cytosol] + hydrogenphosphate [cytosol] | several | 3.6.3.21 | U33_RS15790 | -
CYTDt2: cytidine transport in via proton symport | Cytidine [extracellular space] + proton [extracellular space] => Cytidine [cytosol] + proton [cytosol] | several | - | U33_RS06290 | -
CYTDt4: Cytidine Transport in via Sodium Symport | Cytidine [extracellular space] + Sodium [extracellular space] => Cytidine [cytosol] + Sodium [cytosol] | several | - | U33_RS05320 | -
DACTt3: diacetyl transport out via proton antiport | Diacetyl [cytosol] + proton [extracellular space] => Diacetyl [extracellular space] + proton [cytosol] | several | - | - | -
DADNt2r: deoxyadenosine transport in via proton symport reversible | 2-deoxyadenosine [extracellular space] + proton [extracellular space] <=> 2-deoxyadenosine [cytosol] + proton [cytosol] | several | - | unknown gene and U33_RS06290 | -
DALAt2r: D-Alanine Transport via Proton Symport | D-alanine [extracellular space] + proton [extracellular space] <=> D-alanine [cytosol] + proton [cytosol] | several | - | (U33_RS15910 or U33_RS11900) or U33_RS10255 or ((U33_RS11900 or U33_RS15910) and unknown gene) | -
DCYTt2r: deoxycytidine transport in via proton symport reversible | Deoxycytidine [extracellular space] + proton [extracellular space] <=> Deoxycytidine [cytosol] + proton [cytosol] | several | - | U33_RS06290 | -
DFDCYTDabc: Gemcitabine (2,2-difluorodeoxycytidine) Purine nucleoside ABC transporter | ATP [cytosol] + Gemcitabine [extracellular space] + Water [cytosol] => ADP [cytosol] + Gemcitabine [cytosol] + proton [cytosol] + hydrogenphosphate [cytosol] | several | - | - | -
DFDURIte: 2,2-Difluorodeoxyuridine export | 2,2-Difluorodeoxyuridine [cytosol] => 2,2-Difluorodeoxyuridine [extracellular space] | several | - | - | -
DGSNt2: deoxyguanosine transport in via proton symport | Deoxyguanosine [extracellular space] + proton [extracellular space] => Deoxyguanosine [cytosol] + proton [cytosol] | several | - | U33_RS06290 | -
DINSt2: deoxyinosine transport in via proton symport | Deoxyinosine [extracellular space] + proton [extracellular space] => Deoxyinosine [cytosol] + proton [cytosol] | several | - | U33_RS06290 | -
DRIBabc: Deoxyribose transport via ABC system | ATP [cytosol] + 2-deoxy-D-ribose [extracellular space] + Water [cytosol] => ADP [cytosol] + 2-deoxy-D-ribose [cytosol] + proton [cytosol] + hydrogenphosphate [cytosol] | several | - | unknown genes and U33_RS05110 and unknown gene | -
DSERt2r: d_Serine transport via proton symport | proton [extracellular space] + D-serine [extracellular space] <=> proton [cytosol] + D-serine [cytosol] | several | - | U33_RS11900 or U33_RS15910 | -
DURIt2: deoxyuridine transport in via proton symport | Deoxyuridine [extracellular space] + proton [extracellular space] => Deoxyuridine [cytosol] + proton [cytosol] | several | - | U33_RS06290 | -
D_LACt2: D-Lactate Transport via Proton Symport | proton [extracellular space] + D-lactate [extracellular space] <=> proton [cytosol] + D-lactate [cytosol] | several | - | - | -
ETOHt2r: ethanol reversible transport via proton symport | Ethanol [extracellular space] + proton [extracellular space] <=> Ethanol [cytosol] + proton [cytosol] | several | - | - | -
F1PPt: Fucose 1-phosphate transport via phosphate antiport | L-Fucose 1-phosphate [extracellular space] + 2 hydrogenphosphate [cytosol] <=> L-Fucose 1-phosphate [cytosol] + 2 hydrogenphosphate [extracellular space] | several | - | U33_RS04875 | -
FE2abc: iron (II) transport via ABC system | ATP [cytosol] + Fe2+ [extracellular space] + Water [cytosol] => ADP [cytosol] + Fe2+ [cytosol] + proton [cytosol] + hydrogenphosphate [cytosol] | several | - | U33_RS16615 or U33_RS16450 | -
FE3abc: iron (III) transport via ABC system | ATP [cytosol] + Fe3+ [extracellular space] + Water [cytosol] => ADP [cytosol] + Fe3+ [cytosol] + proton [cytosol] + hydrogenphosphate [cytosol] | several | 3.6.3.30 | - | -
FE3t4: iron III transport | Fe3+ [extracellular space] => Fe3+ [cytosol] | several | - | U33_RS05460 and U33_RS05465 | -
FECRMabc: Ferrichrome transport via ABC module | ATP [cytosol] + Ferrichrome [extracellular space] + Water [cytosol] => ADP [cytosol] + Ferrichrome [cytosol] + proton [cytosol] + hydrogenphosphate [cytosol] | several | - | (U33_RS07350 and U33_RS07345 and (U33_RS07335 or U33_RS07340)) or (unknown gene and U33_RS06915 and unknown genes or (U33_RS14645 and U33_RS14640) or (U33_RS14650 or U33_RS04360 or U33_RS08675) | -
FEDCabc: iron (III) dicitrate transport via ABC system | ATP [cytosol] + 2 Citrate [extracellular space] + Fe3+ [extracellular space] + Water [cytosol] => ADP [cytosol] + 2 Citrate [cytosol] + Fe3+ [cytosol] + proton [cytosol] + hydrogenphosphate [cytosol] | several | - | U33_RS06730 | -
FOLABCCte: Folate Transport by ABCa11 | ATP [cytosol] + Folate [cytosol] + Water [cytosol] => ADP [cytosol] + Folate [extracellular space] + proton [cytosol] + hydrogenphosphate [cytosol] | several | - | 1158690.3.2151_27.peg | -
FORt2r: formate transport in via proton symport | Formate [extracellular space] + proton [extracellular space] <=> Formate [cytosol] + proton [cytosol] | several | - | U33_RS15735 or U33_RS05280 | -
FRUpts: D-fructose transport via PEP:Pyr PTS | D-Fructose [extracellular space] + Phosphoenolpyruvate [cytosol] => D-Fructose 1-phosphate [cytosol] + Pyruvate [cytosol] | several | - | U33_RS07175 and U33_RS08900 and U33_RS07175 and unknown gene and U33_RS07175 | -
G6Pt6_2: Glucose-6-phosphate transport via phosphate antiport | D-Glucose 6-phosphate [extracellular space] + 2 hydrogenphosphate [cytosol] => D-Glucose 6-phosphate [cytosol] + 2 hydrogenphosphate [extracellular space] | several | - | U33_RS04875 | -
GALTpts: Galactitol transport via PEP:Pyr PTS | galactitol [extracellular space] + Phosphoenolpyruvate [cytosol] => Galactitol 1-phosphate [cytosol] + Pyruvate [cytosol] | several | - | U33_RS04990 and unknown gene and U33_RS04995 and U33_RS05000 and U33_RS08900 | -
GALabc: D-galactose transport via ABC system | ATP [cytosol] + D-Galactose [extracellular space] + Water [cytosol] => ADP [cytosol] + D-Galactose [cytosol] + proton [cytosol] + hydrogenphosphate [cytosol] | several | 3.6.3.17 | - | -
GAMpts: D-glucosamine transport via PEP:Pyr PTS | D-Glucosamine [extracellular space] + Phosphoenolpyruvate [cytosol] => D-Glucosamine 6-phosphate [cytosol] + Pyruvate [cytosol] | several | - | unknown gene and U33_RS08900 | -
GBBTNabc: gbbtn[c] ABC transport | ATP [cytosol] + gamma-butyrobetaine [extracellular space] + Water [cytosol] => ADP [cytosol] + gamma-butyrobetaine [cytosol] + proton [cytosol] + hydrogenphosphate [cytosol] | several | - | unknown gene and U33_RS07280 and unknown gene | -
GLCNt2r: D-gluconate transport via proton symport, reversible | D-gluconate [extracellular space] + proton [extracellular space] <=> D-gluconate [cytosol] + proton [cytosol] | several | - | U33_RS16225 | -
GLCabc: D-glucose transport via ABC system | ATP [cytosol] + D-glucose [extracellular space] + Water [cytosol] => ADP [cytosol] + D-glucose [cytosol] + proton [cytosol] + hydrogenphosphate [cytosol] | several | 3.6.3.17 | U33_RS04835 | -
GLCpts: D-glucose transport via PEP:Pyr PTS | D-glucose [extracellular space] + Phosphoenolpyruvate [cytosol] => D-Glucose 6-phosphate [cytosol] + Pyruvate [cytosol] | several | - | ((U33_RS04715 or U33_RS16390) and (U33_RS04715 or U33_RS16390 or U33_RS10575) and (U33_RS16390 or U33_RS04715)) or ((U33_RS16390 or U33_RS04715) and (U33_RS10575 or U33_RS16390 or U33_RS04715) and U33_RS08900 and unknown gene and (U33_RS04715 or U33_RS16390)) or (U33_RS04975 and U33_RS04975) | -
GLNabc: L-glutamine transport via ABC system | ATP [cytosol] + L-glutamine [extracellular space] + Water [cytosol] => ADP [cytosol] + L-glutamine [cytosol] + proton [cytosol] + hydrogenphosphate [cytosol] | several | 3.6.3.21 | 1158690.3.1743_24.peg | -
GLUabc: L-glutamate transport via ABC system | ATP [cytosol] + L-glutamate [extracellular space] + Water [cytosol] => ADP [cytosol] + L-glutamate [cytosol] + proton [cytosol] + hydrogenphosphate [cytosol] | several | 3.6.3.21 | U33_RS12720 | -
GLUt2r: L-glutamate transport via proton symport, reversible | L-glutamate [extracellular space] + proton [extracellular space] <=> L-glutamate [cytosol] + proton [cytosol] | several | - | U33_RS15640 | -
GLYASNabc: Glycyl-L-asparagine transport via ABC system | ATP [cytosol] + Glycyl-L-asparagine [extracellular space] + Water [cytosol] => ADP [cytosol] + Glycyl-L-asparagine [cytosol] + proton [cytosol] + hydrogenphosphate [cytosol] | several | - | (U33_RS08440 or U33_RS08460) or (U33_RS08430 or U33_RS08470) or (U33_RS08455 or U33_RS08435) or U33_RS16050 or (U33_RS04950 or U33_RS08450 or U33_RS08445) | -
GLYASPabc: Glycyl-L-aspartate transport via ABC system | ATP [cytosol] + Glycyl-L-aspartate [extracellular space] + Water [cytosol] => ADP [cytosol] + Glycyl-L-aspartate [cytosol] + proton [cytosol] + hydrogenphosphate [cytosol] | several | - | (U33_RS08440 or U33_RS08460) or (U33_RS08430 or U33_RS08470) or (U33_RS08435 or U33_RS08455) or U33_RS16050 or (U33_RS08450 or U33_RS08445 or U33_RS04950) | -
GLYBabc: Glycine betaine transport via ABC system | ATP [cytosol] + glycine betaine [extracellular space] + Water [cytosol] => ADP [cytosol] + glycine betaine [cytosol] + proton [cytosol] + hydrogenphosphate [cytosol] | several | - | (unknown gene and U33_RS07280 and unknown gene) or U33_RS07280 | -
GLYBt2r: Glycine betaine transport via proton symport, reversible | glycine betaine [extracellular space] + proton [extracellular space] <=> glycine betaine [cytosol] + proton [cytosol] | several | - | U33_RS10220 or U33_RS14690 | -
GLYC3Pti: glycerol-3-phosphate transport in via proton symport irreversible | Glycerol 3-phosphate [extracellular space] + proton [extracellular space] => Glycerol 3-phosphate [cytosol] + proton [cytosol] | several | - | U33_RS05430 | -
GLYCYSabc: Gly-Cys ABC transporter | ATP [cytosol] + Gly-Cys [extracellular space] + Water [cytosol] => ADP [cytosol] + Gly-Cys [cytosol] + proton [cytosol] + hydrogenphosphate [cytosol] | several | - | (U33_RS08440 or U33_RS08460) or (U33_RS08430 or U33_RS08470) or (U33_RS08435 or U33_RS08455) or U33_RS16050 or (U33_RS04950 or U33_RS08445 or U33_RS08450) | -
GLYCt: Glycerol Transport via Channel | Glycerol [cytosol] <=> Glycerol [extracellular space] | several | - | U33_RS09965 | -
GLYGLNabc: Glycyl-L-glutamine transport via ABC system | ATP [cytosol] + Glycyl-L-glutamine [extracellular space] + Water [cytosol] => ADP [cytosol] + Glycyl-L-glutamine [cytosol] + proton [cytosol] + hydrogenphosphate [cytosol] | several | - | (U33_RS08460 or U33_RS08440) or (U33_RS08430 or U33_RS08470) or (U33_RS08435 or U33_RS08455) or U33_RS16050 or (U33_RS04950 or U33_RS08445 or U33_RS08450) | -
GLYGLUabc: Glycyl-L-glutamate transport via ABC system | ATP [cytosol] + Glycyl-L-glutamate [extracellular space] + Water [cytosol] => ADP [cytosol] + Glycyl-L-glutamate [cytosol] + proton [cytosol] + hydrogenphosphate [cytosol] | several | - | (U33_RS08440 or U33_RS08460) or (U33_RS08470 or U33_RS08430) or (U33_RS08455 or U33_RS08435) or U33_RS16050 or (U33_RS04950 or U33_RS08445 or U33_RS08450) | -
GLYLEUPEPT1tc: Transport of Glycylleucine by the Apical Pept1 Amino Acid Transporters | Glycylleucine [extracellular space] + proton [extracellular space] => Glycylleucine [cytosol] + proton [cytosol] | several | - | (U33_RS08440 or U33_RS08460) or (U33_RS08470 or U33_RS08430) or (U33_RS08455 or U33_RS08435) or U33_RS16050 or (U33_RS08445 or U33_RS08450 or U33_RS04950) | -
GLYMETabc: Glycyl-L-methionine transport via ABC system | ATP [cytosol] + Glycyl-L-methionine [extracellular space] + Water [cytosol] => ADP [cytosol] + Glycyl-L-methionine [cytosol] + proton [cytosol] + hydrogenphosphate [cytosol] | several | - | (U33_RS08440 or U33_RS08460) or (U33_RS08470 or U33_RS08430) or (U33_RS08455 or U33_RS08435) or U33_RS16050 or (U33_RS04950 or U33_RS08445 or U33_RS08450) | -
GLYPHEabc: Glycyl-L-phenylalanine transport via ABC system | ATP [cytosol] + Glycylphenylalanine [extracellular space] + Water [cytosol] => ADP [cytosol] + Glycylphenylalanine [cytosol] + proton [cytosol] + hydrogenphosphate [cytosol] | several | - | (U33_RS08440 or U33_RS08460) or (U33_RS08470 or U33_RS08430) or (U33_RS08435 or U33_RS08455) or U33_RS16050 or (U33_RS04950 or U33_RS08445 or U33_RS08450) | -